# Arginine and proline metabolism - Mycoplasmoides gallisepticum VA94_7994-1-7P
KEGG pathway mgv00330
Organism: Mycoplasmoides gallisepticum VA94_7994-1-7P (Prokaryotes > Bacteria > Mycoplasmatota > Mycoplasmoides)
Genes are placed on KEGG's reference pathway by orthology. The organism may not use every step.
Class: Metabolism > Amino acid metabolism

[Reactions]
  N4-Acetylaminobutanal => 4-Acetamidobutanoate. N4-Acetylaminobutanal + NAD+ + H2O <=> 4-Acetamidobutanoate + NADH + H+ (R05050, EC 1.2.1.3). Catalysed by aldehyde dehydrogenase (NAD+): HFMG94VAA_5349, HFMG94VAA_5511.
  4-Aminobutyraldehyde => 4-Aminobutanoate. 4-Aminobutyraldehyde + NADP+ + H2O <=> 4-Aminobutanoate + NADPH + H+ (R01986, EC 1.2.1.3). Catalysed by aldehyde dehydrogenase (NAD+): HFMG94VAA_5349, HFMG94VAA_5511.
  4-Aminobutyraldehyde => 4-Aminobutanoate. 4-Aminobutyraldehyde + NAD+ + H2O <=> 4-Aminobutanoate + NADH + H+ (R02549, EC 1.2.1.3). Catalysed by aldehyde dehydrogenase (NAD+): HFMG94VAA_5349, HFMG94VAA_5511.
